# Cardiolipin Biosynthesis CL(20:4(5Z,8Z,11Z,14Z)/14:0/18:0/22:5(4Z,7Z,10Z,13Z,16Z)) (SMP0672352)

Organism: Rattus norvegicus
Category: Metabolite Pathway / Metabolic
Propagated by homology from SMP022921

## Summary
Cardiolipin (CL) is an important component of the inner mitochondrial membrane where it constitutes about 20% of the total lipid composition. It is essential for the optimal function of numerous enzymes that are involved in mitochondrial energy metabolism (Wikipedia). Cardiolipin biosynthesis occurs mainly in the mitochondria, but there also exists an alternative synthesis route for CDP-diacylglycerol that takes place in the endoplasmic reticulum. This second route may supplement this pathway. All membrane-localized enzymes are coloured dark green in the image. First, dihydroxyacetone phosphate (or glycerone phosphate) from glycolysis is used by the cytosolic enzyme glycerol-3-phosphate dehydrogenase [NAD(+)] to synthesize sn-glycerol 3-phosphate. Second, the mitochondrial outer membrane enzyme glycerol-3-phosphate acyltransferase esterifies an acyl-group to the sn-1 position of sn-glycerol 3-phosphate to form 1-acyl-sn-glycerol 3-phosphate (lysophosphatidic acid or LPA). Third, the enzyme 1-acyl-sn-glycerol-3-phosphate acyltransferase converts LPA into phosphatidic acid (PA or 1,2-diacyl-sn-glycerol 3-phosphate) by esterifying an acyl-group to the sn-2 position of the glycerol backbone. PA is then transferred to the inner mitochondrial membrane to continue cardiolipin synthesis. Fourth, magnesium-dependent phosphatidate cytidylyltransferase catalyzes the conversion of PA into CDP-diacylglycerol. Fifth, CDP-diacylglycerol--glycerol-3-phosphate 3-phosphatidyltransferase synthesizes phosphatidylglycerophosphate (PGP). Sixth, phosphatidylglycerophosphatase and protein-tyrosine phosphatase dephosphorylates PGP to form phosphatidylglycerol (PG). Last, cardiolipin synthase catalyzes the synthesis of cardiolipin by transferring a phosphatidyl group from a second CDP-diacylglycerol to PG. It requires a divalent metal cation cofactor.

## References
PMID 15057822, PMID 22673903, PMID 15489334, PMID 15632090